Path2Models BMID000000142797: Amino sugar and nucleotide sugar metabolism
Organism: Pectobacterium sp. (strain SCC3193)
43 reactions and 39 genes.
The model assigns no subsystems; reactions are grouped by the KEGG pathway of their KEGG reaction, so a group may be only a fragment of its pathway. Arrows are two-way because the pipeline did not curate directions.

- UDP-D-glucose(2-) ⇌ UDP-alpha-D-galactose in the intracellular. UDP-glucose 4-epimerase (EC 5.1.3.2), encoded by W5S_3056.
- alpha-D-galactose 1-phosphate(2-) + UDP-D-glucose(2-) ⇌ alpha-D-glucose 1-phosphate(2-) + UDP-alpha-D-galactose in the intracellular. UDP-glucose:alpha-D-galactose-1-phosphate uridylyltransferase (EC 2.7.7.12), encoded by W5S_1231.
- alpha-D-glucose 6-phosphate(2-) ⇌ alpha-D-glucose 1-phosphate(2-) in the intracellular. alpha-D-Glucose 1-phosphate 1,6-phosphomutase (EC 5.4.2.10, 5.4.2.2, 5.4.2.5, 5.4.2.6, 5.4.2.8), encoded by W5S_3110.
- H(+) + diphosphate(3-) + UDP-D-glucose(2-) ⇌ H(+) + UTP (3-) + alpha-D-glucose 1-phosphate(2-) in the intracellular. UTP:alpha-D-glucose-1-phosphate uridylyltransferase (EC 2.7.7.9), encoded by W5S_2225 or W5S_3000.
- H(+) + ATP + alpha-D-glucose 1-phosphate(2-) ⇌ diphosphate(3-) + ADP-D-glucose in the intracellular. ATP:alpha-D-glucose-1-phosphate adenylyltransferase (EC 2.7.7.27), encoded by W5S_4292.
- H(+) + diphosphate(3-) + UDP-N-acetyl-alpha-D-glucosamine(2-) ⇌ H(+) + UTP (3-) + N-acetyl-alpha-D-glucosamine 1-phosphate(2-) in the intracellular. UTP:N-acetyl-alpha-D-glucosamine-1-phosphate uridylyltransferase (EC 2.7.7.23), encoded by W5S_4749.
- H(+) + CoA + N-acetyl-alpha-D-glucosamine 1-phosphate(2-) ⇌ acetyl-CoA(4-) + alpha-D-glucosamine 1-phosphate(1-) in the intracellular. Acetyl-CoA:D-glucosamine-1-phosphate N-acetyltransferase (EC 2.3.1.157), encoded by W5S_4749.
- H(+) + CoA + N-acetyl-D-glucosamine 6-phosphate ⇌ acetyl-CoA(4-) + 2-ammonio-2-deoxy-D-glucopyranose 6-phosphate(1-) in the intracellular. acetyl-CoA:D-glucosamine-6-phosphate N-acetyltransferase (EC 2.3.1.4), encoded by W5S_3121.
- L-glutamine zwitterion + beta-D-fructofuranose 6-phosphate(2-) ⇌ 2-ammonio-2-deoxy-D-glucopyranose 6-phosphate(1-) + L-glutamate in the intracellular. L-glutamine:D-fructose-6-phosphate isomerase (deaminating) (EC 2.6.1.16), encoded by W5S_4750 or W5S_2761 or W5S_3120.
- H2O + 2-ammonio-2-deoxy-D-glucopyranose 6-phosphate(1-) ⇌ NH4(+) + beta-D-fructofuranose 6-phosphate(2-) in the intracellular. D-glucosamine-6-phosphate aminohydrolase (ketol isomerizing) (EC 3.5.99.6), encoded by W5S_3120 or W5S_2761 or W5S_4750.
- beta-D-fructofuranose 6-phosphate(2-) ⇌ alpha-D-glucose 6-phosphate(2-) in the intracellular. alpha-D-Glucose 6-phosphate ketol-isomerase (EC 5.3.1.9), encoded by W5S_4102.
- 2 H(+) + alpha-D-glucose 6-phosphate(2-) + Protein histidine ⇌ D-glucopyranose + Protein N(pi)-phospho-L-histidine in the intracellular. Protein-N(pai)-phosphohistidine:sugar N(pai)-phosphotransferase (EC 2.7.1.69), encoded by W5S_0903 or W5S_1416 or W5S_2779.
- 2 H(+) + D-mannopyranose 6-phosphate(2-) + Protein histidine ⇌ D-mannopyranose + Protein N(pi)-phospho-L-histidine in the intracellular. Protein-N(pai)-phosphohistidine:sugar N(pai)-phosphotransferase (EC 2.7.1.69), encoded by W5S_2159 or W5S_2160 or W5S_2161.
- 2 H(+) + N-acetyl-beta-muramate 6-phosphate + Protein histidine ⇌ N-acetylmuramate + Protein N(pi)-phospho-L-histidine in the intracellular. Protein-N(pai)-phosphohistidine:sugar N(pai)-phosphotransferase (EC 2.7.1.69), encoded by W5S_0903.
- H(+) + D-mannopyranose 6-phosphate(2-) + ADP ⇌ D-mannopyranose + ATP in the intracellular. ATP:D-mannose 6-phosphotransferase (EC 2.7.1.1, 2.7.1.7), encoded by W5S_2159 or W5S_2160 or W5S_2161.
- H(+) + alpha-D-glucose 6-phosphate(2-) + ADP ⇌ ATP + alpha-D-glucose in the intracellular. ATP:alpha-D-glucose 6-phosphotransferase (EC 2.7.1.1, 2.7.1.2), encoded by W5S_3044.
- an oligophosphate + alpha-D-glucose ⇌ an oligophosphate + alpha-D-glucose 6-phosphate(2-) in the intracellular. Polyphosphate:D-glucose 6-phosphotransferase (EC 2.7.1.63), encoded by W5S_3044.
- H(+) + ADP + beta-D-fructofuranose 6-phosphate(2-) ⇌ beta-D-fructofuranose + ATP in the intracellular. ATP:D-fructose 6-phosphotransferase (EC 2.7.1.1, 2.7.1.4), encoded by W5S_0405 or W5S_3301.
- beta-D-fructofuranose 6-phosphate(2-) ⇌ D-mannopyranose 6-phosphate(2-) in the intracellular. D-mannose-6-phosphate aldose-ketose-isomerase (EC 5.3.1.8), encoded by W5S_2284.
- H2O + N-acetyl-D-glucosamine 6-phosphate ⇌ acetate + 2-ammonio-2-deoxy-D-glucopyranose 6-phosphate(1-) in the intracellular. N-Acetyl-D-glucosamine-6-phosphate amidohydrolase (EC 3.5.1.25), encoded by W5S_3121.
- alpha-D-glucosamine 1-phosphate(1-) ⇌ 2-ammonio-2-deoxy-D-glucopyranose 6-phosphate(1-) in the intracellular. D-Glucosamine 1-phosphate 1,6-phosphomutase (EC 5.4.2.10, 5.4.2.2), encoded by W5S_0704.
- UDP-4-amino-4-deoxy-beta-L-arabinose + 2-oxoglutarate ⇌ UDP-beta-L-threo-pentopyranos-4-ulose(2-) + L-glutamate in the intracellular. R07659 (EC 2.6.1.87), encoded by W5S_1256.
- NAD(+) + UDP-alpha-D-glucuronate(3-) ⇌ NADH(2-) + CO(2) + UDP-beta-L-threo-pentopyranos-4-ulose(2-) in the intracellular. R07658 (EC 1.1.1.305), encoded by W5S_1258.
- H2O + UDP-D-glucose(2-) + 2 NAD(+) ⇌ 3 H(+) + 2 NADH(2-) + UDP-alpha-D-glucuronate(3-) in the intracellular. UDP-glucose:NAD+ 6-oxidoreductase (EC 1.1.1.22), encoded by W5S_1255.
- H2O + 2 NAD(+) + UDP-N-acetyl-alpha-D-mannosamine ⇌ 3 H(+) + 2 NADH(2-) + UDP-N-acetyl-alpha-D-mannosaminouronate in the intracellular. UDP-N-acetyl-D-mannosamine:NAD+ 1-oxidoreductase (EC 1.1.1.336), encoded by W5S_4362.
- H(+) + NADH(2-) + UDP-N-acetyl-3-O-(1-carboxylatovinyl)-alpha-D-glucosamine ⇌ UDP-N-acetyl-alpha-D-muramate + NAD(+) in the intracellular. UDP-N-acetylmuramate:NADP+ oxidoreductase (EC 1.1.1.158), encoded by W5S_0206.
- H(+) + UDP-N-acetyl-3-O-(1-carboxylatovinyl)-alpha-D-glucosamine + NADPH ⇌ NADP(+) + UDP-N-acetyl-alpha-D-muramate in the intracellular. UDP-N-acetylmuramate:NADP+ oxidoreductase (EC 1.1.1.158), encoded by W5S_0206.
- H(+) + diphosphate(3-) + UDP-alpha-D-galactose ⇌ H(+) + UTP (3-) + alpha-D-galactose 1-phosphate(2-) in the intracellular. UTP:alpha-D-galactose-1-phosphate uridylyltransferase (EC 2.7.7.10), encoded by W5S_1231.
- H(+) + alpha-D-galactose 1-phosphate(2-) + ADP ⇌ ATP + D-galactopyranose in the intracellular. ATP:D-galactose 1-phosphotransferase (EC 2.7.1.6), encoded by W5S_1232.
- H(+) + diphosphate(3-) + CMP-N-acetyl-beta-neuraminate ⇌ N-acetylneuraminate + CTP(3-) in the intracellular. CTP:N-acetylneuraminate cytidylyltransferase (EC 2.7.7.43), encoded by W5S_3018.
- H2O + N-acetyl-alpha-D-mannosamine + phosphoenolpyruvate ⇌ N-acetylneuraminate + phosphate in the intracellular. phosphoenolpyruvate:N-acetyl-D-mannosamine C-(1-carboxyvinyl)transferase (phosphate-hydrolysing, 2-carboxy-2-oxoethyl-forming) (EC 2.5.1.56, 4.1.3.19), encoded by W5S_3015.
- H(+) + diphosphate(3-) + CMP-N-glycoloyl-beta-neuraminate(2-) ⇌ N-glycoloylneuraminate + CTP(3-) in the intracellular. CTP:N-glycoloylneuraminate cytidylyltransferase (EC 2.7.7.43), encoded by W5S_3018.
- H2O + UDP-N-acetyl-alpha-D-glucosamine(2-) ⇌ H(+) + UDP + N-acetyl-alpha-D-mannosamine in the intracellular. UDP-N-acetyl-D-glucosamine 2-epimerase (EC 3.2.1.-, 3.2.1.183, 5.1.3.14), encoded by W5S_4363.
- H(+) + UDP-4-deoxy-4-formamido-beta-L-arabinose + (6S)-5,6,7,8-tetrahydrofolate ⇌ UDP-4-amino-4-deoxy-beta-L-arabinose + 10-formyltetrahydrofolate(2-) in the intracellular. R07660 (EC 2.1.2.13), encoded by W5S_1258.
- UDP-4-deoxy-4-formamido-beta-L-arabinose + ditrans,octacis-undecaprenyl phosphate ⇌ 4-deoxy-4-formamido-alpha-L-arabinopyranosyl di-trans,octa-cis-undecaprenyl phosphate + UDP in the intracellular. UDP-4-deoxy-4-formamido-L-arabinose:undecaprenyl-phosphate 4-deoxy-4-formamido-L-arabinosyltransferase (EC 2.4.2.-, 2.7.8.30, 2.7.8.-), encoded by W5S_1257.
- UDP-N-acetyl-alpha-D-glucosamine(2-) ⇌ UDP-N-acetyl-alpha-D-mannosamine in the intracellular. UDP-N-acetyl-D-glucosamine 2-epimerase (EC 5.1.3.14), encoded by W5S_4363.
- UDP-N-acetyl-alpha-D-glucosamine(2-) + phosphoenolpyruvate ⇌ UDP-N-acetyl-3-O-(1-carboxylatovinyl)-alpha-D-glucosamine + phosphate in the intracellular. Phosphoenolpyruvate:UDP-N-acetyl-D-glucosamine 1-carboxyvinyl-transferase (EC 2.5.1.7), encoded by W5S_0308.
- (R)-lactate + N-acetyl-D-glucosamine 6-phosphate ⇌ N-acetyl-beta-muramate 6-phosphate + H2O in the intracellular. N-acetylmuramate 6-phosphate hydro-lyase (N-acetyl-D-glucosamine 6-phosphate forming) (EC 4.2.1.126), encoded by W5S_1129.
- N,N'-diacetylchitobiose + H2O ⇌ 2 N-acetyl-D-glucosamine in the intracellular. chitobiose N-acetylglucosaminohydrolase (EC 3.2.1.52), encoded by W5S_2774 or W5S_4299.
- H2O + chitin ⇌ N-acetyl-D-glucosamine + chitin in the intracellular. D-Mannitol:NAD+ 2-oxidoreductase (EC 3.2.1.14), encoded by W5S_1568.
- H2O + chitin ⇌ N-acetyl-D-glucosaminide + chitin in the intracellular. [1,4-(N-Acetyl-beta-D-glucosaminyl)]n glycanohydrolase (EC 3.2.1.14), encoded by W5S_1568.
- N-acetyl-D-mannosamine-6-phosphate + H2O + phosphoenolpyruvate ⇌ N-acetylneuraminate-9-phosphate + phosphate in the intracellular. phosphoenolpyruvate:N-acetyl-D-mannosamine-6-phosphate C-(1-carboxyvinyl)transferase (phosphate-hydrolysing, 2-carboxy-2-oxoethyl-forming) (EC 2.5.1.56, 2.5.1.57), encoded by W5S_3015.
- H2O + 1,4-beta-D-Xylan ⇌ D-xylose + 1,4-beta-D-Xylan in the intracellular. D-xylose xylohydrolase (EC 3.2.1.37), encoded by W5S_2478.

Genes: W5S_0903, W5S_1416, W5S_2779, W5S_4102, W5S_3110, W5S_3044, W5S_2225, W5S_3000, W5S_1255, W5S_2159, W5S_2160, W5S_2161, W5S_0405, W5S_3301, W5S_2284, W5S_3056, W5S_1231, W5S_1232, W5S_4750, W5S_2761, W5S_3120, W5S_2478, W5S_4292, W5S_4749, W5S_4363, W5S_3018, W5S_3121, W5S_0704, W5S_1256, W5S_1258, W5S_1257, W5S_4362, W5S_0308, W5S_0206, W5S_3015, W5S_1129, W5S_2774, W5S_4299, W5S_1568